One subsystem of Path2Models BMID000000140442, a genome-scale metabolic model of Bifidobacterium bifidum (strain S17): 7 reactions and 9 genes.
The model assigns no subsystems; reactions are grouped by the KEGG pathway of their KEGG reaction, so a group may be only a fragment of its pathway. Arrows are two-way because the pipeline did not curate directions.

1. D-Ribulose-5-phosphate 3-epimerase, EC 5.1.3.1
   D-xylulose 5-phosphate(2-) <=> D-ribulose 5-phosphate(2-)  (intracellular)
   Genes: BBIF_0944 or MetaCyc_GH1R_969_MONOMER
   KEGG R01529

2. ATP:3-dehydro-L-gulonate 6-phosphotransferase, EC 2.7.1.53
   H(+) + 3-dehydro-L-gulonate 6-phosphate + ADP <=> ATP + 3-dehydro-L-gulonate  (intracellular)
   Genes: BBIF_0375
   KEGG R07127

3. L-ribulose-5-phosphate 4-epimerase, EC 5.1.3.4
   D-xylulose 5-phosphate(2-) <=> L-ribulose 5-phosphate(2-)  (intracellular)
   Genes: BBIF_0377 or MetaCyc_GH1R_395_MONOMER
   KEGG R05850

4. L-ribulose-5-phosphate 3-epimerase, EC 5.-.-.-, 5.1.3.1, 5.1.3.22
   L-xylulose 5-phosphate(2-) <=> L-ribulose 5-phosphate(2-)  (intracellular)
   Genes: BBIF_0376
   KEGG R03244

5. ATP:L-xylulose 5-phosphotransferase, EC 2.7.1.53
   H(+) + L-xylulose 5-phosphate(2-) + ADP <=> ATP + L-Xylulose  (intracellular)
   Genes: BBIF_0375
   KEGG R01901

6. UTP:alpha-D-glucose-1-phosphate uridylyltransferase, EC 2.7.7.9
   H(+) + diphosphate(3-) + UDP-D-glucose(2-) <=> H(+) + UTP (3-) + alpha-D-glucose 1-phosphate(2-)  (intracellular)
   Genes: BBIF_0924 or MetaCyc_GH1R_949_MONOMER
   KEGG R00289

7. 2,5-dioxopentanoate:NADP+ 5-oxidoreductase, EC 1.2.1.-, 1.2.1.26, 1.2.1.3
   H2O + NADP(+) + 2,5-dioxopentanoate <=> 2 H(+) + 2-oxoglutarate + NADPH  (intracellular)
   Genes: BBIF_1321
   KEGG R00264

Genes: BBIF_0944, MetaCyc_GH1R_969_MONOMER, BBIF_0375, BBIF_0377, MetaCyc_GH1R_395_MONOMER, BBIF_0924, MetaCyc_GH1R_949_MONOMER, BBIF_1321, BBIF_0376

Subsystem: Pentose and glucuronate interconversions